D-Glutamine and D-glutamate metabolism in Spirochaeta thermophila (strain ATCC 49972 / DSM 6192 / RI 19.B1)
Subsystem of Path2Models BMID000000140398, a genome-scale metabolic model of Spirochaeta thermophila (strain ATCC 49972 / DSM 6192 / RI 19.B1). It holds 6 reactions and 13 genes.
The model assigns no subsystems; reactions are grouped by the KEGG pathway of their KEGG reaction, so a group may be only a fragment of its pathway. Arrows are two-way because the pipeline did not curate directions.

1. UDP-N-acetylmuramoyl-L-alanine:D-glutamate ligase(ADP-forming), EC 6.3.2.9
   H(+) + ADP + phosphate + UDP-N-acetylmuramoyl-L-alanyl-D-glutamate(4-) <-> UDP-N-acetylmuramoyl-L-alaninate(3-) + ATP + D-glutamate  (intracellular)
   Genes: STHERM_c03310 or MetaCyc_GI3Y_331_MONOMER

2. glutamate racemase, EC 5.1.1.3
   L-glutamate <-> D-glutamate  (intracellular)
   Genes: STHERM_c17040 or MetaCyc_GI3Y_1703_MONOMER

3. UDP-N-acetylmuramate:L-alanine ligase (ADP-forming), EC 6.3.2.8
   H(+) + UDP-N-acetylmuramoyl-L-alaninate(3-) + ADP + phosphate <-> ATP + L-alanine zwitterion + UDP-N-acetyl-alpha-D-muramate  (intracellular)
   Genes: STHERM_c12250 or MetaCyc_GI3Y_1225_MONOMER

4. L-Glutamine amidohydrolase, EC 1.4.1.13, 1.4.7.1, 3.5.1.2, 3.5.1.38, 4.3.3.6, 6.3.5.4, 6.3.5.5
   H2O + L-glutamine zwitterion <-> NH4(+) + L-glutamate  (intracellular)
   Genes: STHERM_c02830 or MetaCyc_GI3Y_1257_MONOMER or MetaCyc_GI3Y_738_MONOMER or MetaCyc_GI3Y_739_MONOMER or MetaCyc_GI3Y_1024_MONOMER

5. L-glutamate:NAD+ oxidoreductase (deaminating), EC 1.4.1.2, 1.4.1.3, 1.4.1.4
   H2O + NAD(+) + L-glutamate <-> H(+) + NADH(2-) + NH4(+) + 2-oxoglutarate  (intracellular)
   Genes: STHERM_c10250 or STHERM_c12570

6. L-Glutamate:NADP+ oxidoreductase (deaminating), EC 1.4.1.13, 1.4.1.2, 1.4.1.3, 1.4.1.4
   H2O + NADP(+) + L-glutamate <-> H(+) + NH4(+) + 2-oxoglutarate + NADPH  (intracellular)
   Genes: STHERM_c10250 or STHERM_c12570 or MetaCyc_GI3Y_1257_MONOMER